Cardiolipin Biosynthesis CL(8:0/13:0/i-17:0/23:0) (SMP0227839)

Organism: Homo sapiens
Category: Metabolite Pathway / Metabolic

Summary
Cardiolipin (CL) is an important component of the inner mitochondrial membrane where it constitutes about 20% of the total lipid composition. It is essential for the optimal function of numerous enzymes that are involved in mitochondrial energy metabolism (Wikipedia). Cardiolipin biosynthesis occurs mainly in the mitochondria, but there also exists an alternative synthesis route for CDP-diacylglycerol that takes place in the endoplasmic reticulum. This second route may supplement this pathway. All membrane-localized enzymes are coloured dark green in the image. First, dihydroxyacetone phosphate (or glycerone phosphate) from glycolysis is used by the cytosolic enzyme glycerol-3-phosphate dehydrogenase [NAD(+)] to synthesize sn-glycerol 3-phosphate. Second, the mitochondrial outer membrane enzyme glycerol-3-phosphate acyltransferase esterifies an acyl-group to the sn-1 position of sn-glycerol 3-phosphate to form 1-acyl-sn-glycerol 3-phosphate (lysophosphatidic acid or LPA). Third, the enzyme 1-acyl-sn-glycerol-3-phosphate acyltransferase converts LPA into phosphatidic acid (PA or 1,2-diacyl-sn-glycerol 3-phosphate) by esterifying an acyl-group to the sn-2 position of the glycerol backbone. PA is then transferred to the inner mitochondrial membrane to continue cardiolipin synthesis. Fourth, magnesium-dependent phosphatidate cytidylyltransferase catalyzes the conversion of PA into CDP-diacylglycerol. Fifth, CDP-diacylglycerol--glycerol-3-phosphate 3-phosphatidyltransferase synthesizes phosphatidylglycerophosphate (PGP). Sixth, phosphatidylglycerophosphatase and protein-tyrosine phosphatase dephosphorylates PGP to form phosphatidylglycerol (PG). Last, cardiolipin synthase catalyzes the synthesis of cardiolipin by transferring a phosphatidyl group from a second CDP-diacylglycerol to PG. It requires a divalent metal cation cofactor.

References
PMID 16678169, PMID 21173190, PMID 22409430, PMID 18238778, PMID 24549054, PMID 7772607, PMID 14702039, PMID 17974005